# Cardiolipin Biosynthesis CL(a-13:0/a-17:0/a-15:0/a-13:0) (SMP0044326, PW045230)

Organism: Homo sapiens
Category: Disease

## Summary
Cardiolipin (CL) is an important component of the inner mitochondrial membrane where it constitutes about 20% of the total lipid composition. It is essential for the optimal function of numerous enzymes that are involved in mitochondrial energy metabolism. (Wikipedia) Cardiolipin biosynthesis occurs mainly in the mitochondria, but there also exists an alternative synthesis route for CDP-diacylglycerol that takes place in the endoplasmic reticulum. This second route may supplement this pathway. All membrane-localized enzymes are coloured dark green in the image. First, dihydroxyacetone phosphate (or glycerone phosphate) from glycolysis is used by the cytosolic enzyme glycerol-3-phosphate dehydrogenase [NAD(+)] to synthesize sn-glycerol 3-phosphate. Second, the mitochondrial outer membrane enzyme glycerol-3-phosphate acyltransferase esterifies an acyl-group to the sn-1 position of sn-glycerol 3-phosphate to form 1-acyl-sn-glycerol 3-phosphate (lysophosphatidic acid or LPA). Third, the enzyme 1-acyl-sn-glycerol-3-phosphate acyltransferase converts LPA into phosphatidic acid (PA or 1,2-diacyl-sn-glycerol 3-phosphate) by esterifying an acyl-group to the sn-2 position of the glycerol backbone. PA is then transferred to the inner mitochondrial membrane to continue cardiolipin synthesis. Fourth, magnesium-dependent phosphatidate cytidylyltransferase catalyzes the conversion of PA into CDP-diacylglycerol. Fifth, CDP-diacylglycerol--glycerol-3-phosphate 3-phosphatidyltransferase synthesizes phosphatidylglycerophosphate (PGP). Sixth, phosphatidylglycerophosphatase and protein-tyrosine phosphatase dephosphorylates PGP to form phosphatidylglycerol (PG). Last, cardiolipin synthase catalyzes the synthesis of cardiolipin by transferring a phosphatidyl group from a second CDP-diacylglycerol to PG. It requires a divalent metal cation cofactor. Newly synthesized cardiolipins undergo remodeling, a process carried out by the enzyme tafazzin. A mutated tafazzin gene disrupts this post-synthetic remodeling and causes Barth syndrome (BTHS), an X-linked human disease (PMID: 16973164). BTHS patients seem to lack acyl specificity and consequently, many potential cardiolipin species can exist (PMID: 16226238).

## Reactions and transport
1. NADH + Dihydroxyacetone phosphate + Hydrogen Ion => NAD + Glycerol 3-phosphate; catalyst: Glycerol-3-phosphate dehydrogenase [NAD(+)], cytoplasmic (GPD1)
2. Anteisotridecanoyl-CoA + Glycerol 3-phosphate => Coenzyme A + LPA(a-13:0/0:0); catalyst: Glycerol-3-phosphate acyltransferase 1, mitochondrial (GPAM)
3. Anteisoheptadecanoyl-CoA + LPA(a-13:0/0:0) => Coenzyme A + PA(a-13:0/a-17:0); catalyst: 1-acyl-sn-glycerol-3-phosphate acyltransferase epsilon (AGPAT5)
4. Cytidine triphosphate + PA(a-13:0/a-17:0) => CDP-DG(a-13:0/a-17:0) + Pyrophosphate; catalyst: Phosphatidate cytidylyltransferase 2 (CDS2); EC 2.7.7.41
5. CDP-DG(a-13:0/a-17:0) + Glycerol 3-phosphate => Cytidine monophosphate + PGP(a-13:0/a-17:0); catalyst: CDP-diacylglycerol--glycerol-3-phosphate 3-phosphatidyltransferase, mitochondrial (PGS1); EC 2.7.8.5
6. Water + PGP(a-13:0/a-17:0) => PG(a-13:0/a-17:0) + Phosphate; catalyst: Phosphatidylglycerophosphatase and protein-tyrosine phosphatase 1 (PTPMT1)
7. PG(a-13:0/a-17:0) + CDP-DG(a-15:0/a-13:0) => Cytidine monophosphate + CL(a-13:0/a-17:0/a-15:0/a-13:0); catalyst: Cardiolipin synthase (CRLS1)

## Linked pathways
Glycolysis via Dihydroxyacetone phosphate

## Proteins
Phosphatidate cytidylyltransferase 2 (CDS2, O95674); Cardiolipin synthase (CRLS1, Q9UJA2); CDP-diacylglycerol--glycerol-3-phosphate 3-phosphatidyltransferase, mitochondrial (PGS1, Q32NB8); Glycerol-3-phosphate acyltransferase 1, mitochondrial (GPAM, Q9HCL2); Glycerol-3-phosphate dehydrogenase [NAD(+)], cytoplasmic (GPD1, P21695); Phosphatidylglycerophosphatase and protein-tyrosine phosphatase 1 (PTPMT1, Q8WUK0); 1-acyl-sn-glycerol-3-phosphate acyltransferase epsilon (AGPAT5, Q9NUQ2)

## Metabolites
Anteisoheptadecanoyl-CoA; Anteisotridecanoyl-CoA; CDP-DG(a-13:0/a-17:0); CDP-DG(a-15:0/a-13:0); CL(a-13:0/a-17:0/a-15:0/a-13:0); Coenzyme A; Cytidine monophosphate; Cytidine triphosphate; Dihydroxyacetone phosphate; Glycerol 3-phosphate; Hydrogen Ion; LPA(a-13:0/0:0); NAD; NADH; PA(a-13:0/a-17:0); PG(a-13:0/a-17:0); PGP(a-13:0/a-17:0); Phosphate; Pyrophosphate; Water

## References
PMID 16678169, PMID 21173190, PMID 22409430, PMID 18238778, PMID 16460752, PMID 24549054, PMID 7772607, PMID 14702039, PMID 17974005